# Valine, leucine and isoleucine biosynthesis - Bdellovibrio sp. KM01
KEGG pathway bdk00290
Organism: Bdellovibrio sp. KM01 (Prokaryotes > Bacteria > Bdellovibrionota > Bdellovibrio)
Projected from a reference pathway through KEGG orthologs, so not all of it need apply to this organism.
Class: Metabolism > Amino acid metabolism

Reactions:
* 3-Methyl-2-oxobutanoic acid => L-Valine. L-Valine + 2-Oxoglutarate <=> 3-Methyl-2-oxobutanoic acid + L-Glutamate (R01214, EC 2.6.1.42). Catalysed by branched-chain amino acid aminotransferase: HW988_17115.
* (S)-3-Methyl-2-oxopentanoic acid => L-Isoleucine. L-Isoleucine + 2-Oxoglutarate <=> (S)-3-Methyl-2-oxopentanoic acid + L-Glutamate (R02199, EC 2.6.1.42). Catalysed by branched-chain amino acid aminotransferase: HW988_17115.
* L-Threonine => 2-Oxobutanoate. L-Threonine <=> 2-Oxobutanoate + Ammonia (R00996, EC 4.3.1.19). Catalysed by threonine dehydratase: HW988_14035.
* 3-Methyl-2-oxobutanoic acid => L-Valine. L-Valine + H2O + NAD+ <=> 3-Methyl-2-oxobutanoic acid + Ammonia + NADH + H+ (R01434, EC 1.4.1.9). Catalysed by leucine dehydrogenase: HW988_09490.
* (S)-3-Methyl-2-oxopentanoic acid => L-Isoleucine. L-Isoleucine + NAD+ + H2O <=> (S)-3-Methyl-2-oxopentanoic acid + Ammonia + NADH + H+ (R02196, EC 1.4.1.9). Catalysed by leucine dehydrogenase: HW988_09490.
* L-Leucine <=> 4-Methyl-2-oxopentanoate. L-Leucine + H2O + NAD+ <=> 4-Methyl-2-oxopentanoate + Ammonia + NADH + H+ (R01088, EC 1.4.1.9). Catalysed by leucine dehydrogenase: HW988_09490.
* L-Leucine <=> 4-Methyl-2-oxopentanoate. L-Leucine + 2-Oxoglutarate <=> 4-Methyl-2-oxopentanoate + L-Glutamate (R01090, EC 2.6.1.42). Catalysed by branched-chain amino acid aminotransferase: HW988_17115.
